Pathway: Toluene degradation - Pseudomonas fluorescens Pf0-1
KEGG pathway pfo00623
Organism: Pseudomonas fluorescens Pf0-1 (Prokaryotes > Bacteria > other Gammaproteobacteria > Pseudomonas)
Projected from a reference pathway through KEGG orthologs, so not all of it need apply to this organism.
Class: Metabolism > Xenobiotics biodegradation and metabolism

Reactions:
- Benzaldehyde => Benzoate. Benzaldehyde + NAD+ + H2O <=> Benzoate + NADH + H+ (R01419, EC 1.2.1.28). Catalysed by benzaldehyde dehydrogenase (NAD): Pfl01_2977.
- 3-Hydroxybenzaldehyde => 3-Hydroxybenzoate. 3-Hydroxybenzaldehyde + NAD+ + H2O <=> 3-Hydroxybenzoate + NADH + H+ (R07667, EC 1.2.1.28). Catalysed by benzaldehyde dehydrogenase (NAD): Pfl01_2977.
- 4-Hydroxybenzaldehyde => 4-Hydroxybenzoate. 4-Hydroxybenzaldehyde + NAD+ + H2O <=> 4-Hydroxybenzoate + NADH + H+ (R01293, EC 1.2.1.28). Catalysed by benzaldehyde dehydrogenase (NAD): Pfl01_2977.
- 4-Methylcatechol => 3-Methyl-cis,cis-hexadienedioate. 4-Methylcatechol + Oxygen <=> 3-Methyl-cis,cis-hexadienedioate (R05299, EC 1.13.11.1). Catalysed by catechol 1,2-dioxygenase: catA (Pfl01_2961), catA (Pfl01_2327).
- 3-Methyl-cis,cis-hexadienedioate => 4-Methylmuconolactone. 4-Methylmuconolactone <=> 3-Methyl-cis,cis-hexadienedioate (R05300, EC 5.5.1.1). Catalysed by muconate cycloisomerase: catB (Pfl01_2963), catB (Pfl01_2325).
- 3-Methyl-cis,cis-hexadienedioate <=> 3-Methylmuconolactone (R09229, EC 5.5.1.1). Catalysed by muconate cycloisomerase: catB.
